One subsystem of MEint4252_SEED_model (joshamilton/Hamilton_acI_2017), a genome-scale metabolic model of an organism or community that the file does not name: 3 reactions and 4 genes.
The model file names no subsystems; reactions are grouped by the subsystem or pathway that their identifiers have in BiGG, VMH, KEGG or MetaCyc, so a group may be only a fragment of its pathway.

- L-Glutamate <=> D-Glutamate in the cytosol_0. L-Glutamate racemase (EC 5.1.1.3), encoded by MEint4252_CDS_1325.
- UDP-N-acetylmuramoyl-L-alanine + D-Glutamate + ATP => H+ + Phosphate + UDP-N-acetylmuramoyl-L-alanyl-D-glutamate + ADP in the cytosol_0. UDP-N-acetylmuramoyl-L-alanine:D-glutamate ligase(ADP-forming) (EC 6.3.2.9), encoded by MEint4252_CDS_1701 or MEint4252_CDS_2095.
- UDP-MurNAc + ATP + L-Alanine => UDP-N-acetylmuramoyl-L-alanine + H+ + Phosphate + ADP in the cytosol_0. UDP-N-acetylmuramate:L-alanine ligase (ADP-forming) (EC 6.3.2.8), encoded by MEint4252_CDS_2092.

Genes: MEint4252_CDS_1325, MEint4252_CDS_2092, MEint4252_CDS_1701, MEint4252_CDS_2095

Subsystem: D-Glutamine and D-glutamate metabolism